Sulfur cycle - Leptospira borgpetersenii JB197
KEGG pathway lbj01320
Organism: Leptospira borgpetersenii JB197 (Prokaryotes > Bacteria > Spirochaetota > Leptospira)
Projected from a reference pathway through KEGG orthologs, so not all of it need apply to this organism.
Class: Pathway map

Reactions
- Sulfate => Adenylyl sulfate. ATP + Sulfate <=> Diphosphate + Adenylyl sulfate (R00529, EC 2.7.7.4). Catalysed by sulfate adenylyltransferase subunit 1: cysN (LBJ_2840); sulfate adenylyltransferase subunit 2: cysH-2 (LBJ_2841).
- 3'-Phosphoadenylyl sulfate => Sulfite. Thioredoxin + 3'-Phosphoadenylyl sulfate <=> Thioredoxin disulfide + Sulfite + Adenosine 3',5'-bisphosphate (R02021, EC 1.8.4.8). Catalysed by phosphoadenosine phosphosulfate reductase: cysH-1 (LBJ_2842).
- Sulfite => Hydrogen sulfide. Hydrogen sulfide + 3 NADP+ + 3 H2O <=> Sulfite + 3 NADPH + 3 H+ (R00858, EC 1.8.1.2). Catalysed by sulfite reductase (NADPH) hemoprotein beta-component: cysI (LBJ_2837).
- Hydrogen sulfide => L-Cysteine. O-Acetyl-L-serine + Hydrogen sulfide <=> L-Cysteine + Acetate (R00897, EC 2.5.1.47). Catalysed by cysteine synthase: cysK-1 (LBJ_1097), cysK-2 (LBJ_1227).

Modules complete in this genome
- Cysteine biosynthesis, serine => cysteine (M00021)
